One subsystem of AGORA 1.03 Yersinia rohdei ATCC 43380, a genome-scale metabolic model of Yersinia rohdei ATCC 43380: 3 reactions and 3 genes.

reaction | equation | compartment | EC | gene rule | PMID
NG,NG-Dimethyl-L-arginine dimethylamidohydrolase | NG,NG-Dimethyl-L-arginine + H2O <=> L-citrulline + Dimethylamine | cytosol | - | g.2092.peg.3806 | -
NADPH protein-disulfide oxidoreductase | NADP+ + Protein dithiol <=> H+ + NADPH + Protein disulfide | cytosol | - | g.2092.peg.3243 | -
Peptide-methionine thioredoxin-disulfide S-oxidoreductase | H2O + Peptide-L-methionine + Oxidized thioredoxin <=> Peptide-L-methionine (R)-S-oxide + Reduced thioredoxin | cytosol | - | g.2092.peg.1606 | -

Subsystem: Others